Lactobacillus paracasei subsp. paracasei Lpp46 (Tjmoutinho/Lactobacillus), a genome-scale metabolic model of Lacticaseibacillus paracasei subsp. paracasei Lpp46: subsystems with one or two reactions
The model file names no subsystems; reactions are grouped by the subsystem or pathway that their identifiers have in BiGG, VMH, KEGG or MetaCyc, so a group may be only a fragment of its pathway.

Biosynthesis of siderophore group nonribosomal peptides
1. Isochorismate pyruvate-hydrolase, EC 3.3.2.1
   H2O + Isochorismate → Pyruvate + 2,3-Dihydroxy-2,3-dihydrobenzoate  (cytosol)
   Genes: 1256222_._3_._peg_._1636

Limonene and pinene degradation
1. trans-2-Methyl-5-isopropylhexa-2,5-dienal dehydrogenase, EC 1.2.1.-
   H2O + NAD + trans-2-Methyl-5-isopropylhexa-2,5-dienal ⇌ NADH + 2 H+ + trans-2-Methyl-5-isopropylhexa-2,5-dienoic acid  (cytosol)
   Genes: 1256222_._3_._peg_._261
2. cis-2-Methyl-5-isopropylhexa-2,5-dienal dehydrogenase, EC 1.2.1.-
   H2O + NAD + cis-2-Methyl-5-isopropylhexa-2,5-dienal ⇌ NADH + 2 H+ + cis-2-Methyl-5-isopropylhexa-2,5-dienoic acid  (cytosol)
   Genes: 1256222_._3_._peg_._261

S-adenosyl-L-methionine cycle I
1. S-ribosylhomocysteine lyase, EC 4.4.1.21
   S-Ribosylhomocysteine → Homocysteine + 4-5-dihydroxy-2-3-pentanedione  (cytosol)
   Genes: 1256222_._3_._peg_._833

superpathway of purines degradation in plants
1. Guanosine aminohydrolase, EC 3.5.4.15
   H2O + H+ + Guanosine ⇌ NH3 + Xanthosine  (cytosol)
   Genes: 1256222_._3_._peg_._1057

glycerol-3-phosphate to cytochrome bo oxidase electron transfer
1. sn-glycerol 3-phosphate:ubiquinone-8 oxidoreductase, EC 1.1.5.3, 1.1.99.5
   Glycerol-3-phosphate + Ubiquinone-8 → Glycerone-phosphate + Ubiquinol-8  (cytosol)
   Genes: 1256222_._3_._peg_._125
2. anaerobic glycerol-3-phosphate dehydrogenase, EC 1.1.5.3, 1.1.99.5
   Glycerol-3-phosphate + 2-Demethylmenaquinone 8 → Glycerone-phosphate + 2-Demethylmenaquinol 8  (cytosol)
   Genes: 1256222_._3_._peg_._125

superpathway of (Kdo)2-lipid A biosynthesis
1. D-arabinose-5-phosphate aldose-ketose-isomerase, EC 5.3.1.13
   D-Arabinose5-phosphate ⇌ D-Ribulose5-phosphate  (cytosol)
   Genes: 1256222_._3_._peg_._343

(aminomethyl)phosphonate degradation
1. diphosphate phosphohydrolase, EC 3.6.1.1
   H2O + PPi → 2 Phosphate + H+  (cytosol)
   Genes: 1256222_._3_._peg_._1040 or 1256222_._3_._peg_._1152

Phosphonate and phosphinate metabolism
1. CTP:ethanolamine-phosphate cytidylyltransferase, EC 2.7.7.14
   CTP + Ciliatine ⇌ PPi + H+ + CMPciliatine  (cytosol)
   Genes: 1256222_._3_._peg_._1306

2-deoxy-D-glucose 6-phosphate degradation
1. 2-deoxy-D-gluconate 3-dehydrogenase, EC 1.1.1.125
   NAD + 2-Deoxy-D-gluconate ⇌ NADH + H+ + 3-Dehydro-2-deoxy-D-gluconate  (cytosol)
   Genes: 1256222_._3_._peg_._344

pyruvate fermentation to opines
1. N-(D-1-carboxyethyl)-beta-alanine:NAD+ oxidoreductase (beta-alanine-forming), EC 1.5.1.26
   H2O + NAD + beta-Alanopine ⇌ NADH + Pyruvate + H+ + beta-Alanine  (cytosol)
   Genes: 1256222_._3_._peg_._1013

Phenylalanine metabolism
1. acetaldehyde:NAD+ oxidoreductase (CoA-acetylating), EC 1.2.1.10
   NAD + CoA + Acetaldehyde ⇌ NADH + Acetyl-CoA + H+  (cytosol)
   Genes: 1256222_._3_._peg_._57
2. L-Phenylalanine:2-oxoglutarate aminotransferase, EC 2.6.1.1, 2.6.1.5, 2.6.1.57
   2-Oxoglutarate + L-Phenylalanine ⇌ L-Glutamate + Phenylpyruvate  (cytosol)
   Genes: (1256222_._3_._peg_._1614 or 1256222_._3_._peg_._66) or (1256222_._3_._peg_._1055 or 1256222_._3_._peg_._1065)

Fatty Acid Degradation
1. Acetyl-CoA:acetyl-CoA C-acetyltransferase, EC 2.3.1.9
   2 Acetyl-CoA ⇌ CoA + Acetoacetyl-CoA  (cytosol)
   Genes: 1256222_._3_._peg_._2771 or 1256222_._3_._peg_._2771
2. primary_alcohol:NAD+ oxidoreductase, EC 1.1.1.1, 1.1.1.71
   NAD + 1-Alcohol ⇌ NADH + H+ + RCHO  (cytosol)
   Genes: 1256222_._3_._peg_._2047 or 1256222_._3_._peg_._57

Steroid biosynthesis
1. rxn07312, EC 2.1.1.41
   S-Adenosyl-L-methionine + Cycloartenol ⇌ S-Adenosyl-homocysteine + H+ + 24-Methylenecycloartanol  (cytosol)
   Genes: 1256222_._3_._peg_._1012
2. S-Adenosyl-L-methionine:zymosterol C-methyltransferase, EC 2.1.1.41
   S-Adenosyl-L-methionine + Zymosterol ⇌ S-Adenosyl-homocysteine + H+ + Fecosterol  (cytosol)
   Genes: 1256222_._3_._peg_._1012

fructan biosynthesis
1. sucrose:sucrose 1'-beta-D-fructosyltransferase, EC 2.4.1.99
   2 Sucrose ⇌ D-Glucose + 1F-beta-D-Fructosylsucrose  (cytosol)
   Genes: 1256222_._3_._peg_._1656 or 1256222_._3_._peg_._2754

glycerol degradation I
1. glycerol transport in/out via diffusion reversible
   Glycerol [cytosol] ⇌ Glycerol [extracellular]
   Genes: 1256222_._3_._peg_._126 or 1256222_._3_._peg_._30

citrate lyase activation
1. ATP:3'-dephospho-CoA 5-triphosphoribosyltransferase, EC 2.4.2.52, 2.7.8.25
   ATP + Dephospho-CoA ⇌ Adenine + 2'-(5''-triphosphoribosyl)-3'-dephospho-CoA  (cytosol)
   Genes: 1256222_._3_._peg_._1906

Clavulanic acid biosynthesis
1. rxn03762, EC 2.5.1.66
   L-Arginine + Glyceraldehyde3-phosphate ⇌ Phosphate + H+ + L-N2-(2-Carboxyethyl)arginine  (cytosol)
   Genes: 1256222_._3_._peg_._88

Synthesis and degradation of ketone bodies
1. acetyl-CoA:acetoacetyl-CoA C-acetyltransferase (thioester-hydrolysing, carboxymethyl-forming), EC 2.3.3.10, 4.1.3.5
   H2O + Acetyl-CoA + Acetoacetyl-CoA → CoA + H+ + HMG-CoA  (cytosol)
   Genes: 1256222_._3_._peg_._2773

Arachidonic acid metabolism
1. Glutathione: 15-HPETE oxidoreductase, EC 1.11.1.9
   2 GSH + 15(S)-HPETE ⇌ H2O + Oxidized glutathione + 15(S)-HETE  (cytosol)
   Genes: 1256222_._3_._peg_._2223
2. Glutathione: 5-HPETE oxidoreductase, EC 1.11.1.9
   2 GSH + 5(S)-HPETE ⇌ H2O + Oxidized glutathione + 5-HETE  (cytosol)
   Genes: 1256222_._3_._peg_._2223

Ether lipid metabolism
1. rxn07261, EC 2.7.8.1
   CMP + 2 H+ + Plasmenylethanolamine ⇌ CDPethanolamine + 1-Alkenyl-2-acylglycerol  (cytosol)
   Genes: 1256222_._3_._peg_._2345
2. CDPethanolamine:1-alkyl-2-acylglycerol ethanolaminephosphotransferase, EC 2.7.8.1
   CDPethanolamine + 1-Alkyl-2-acylglycerol ⇌ CMP + 2 H+ + 1-Alkyl-2-acylglycerophosphoethanolamine  (cytosol)
   Genes: 1256222_._3_._peg_._2345

Lipoic acid metabolism
1. ATP:lipoate adenylyltransferase, EC 2.7.7.63
   ATP + Lipoate ⇌ PPi + Lipoyl-AMP  (cytosol)
   Genes: 1256222_._3_._peg_._1103

succinoglycan biosynthesis
1. UDP galactose:undecaprenyl-phosphate galactose phosphotransferase, EC 2.7.8.6
   UDP-galactose + Undecaprenylphosphate ⇌ UMP + alpha-D-Galactosyl-diphosphoundecaprenol  (cytosol)
   Genes: 1256222_._3_._peg_._1468 or 1256222_._3_._peg_._2002

Selenocompound metabolism
1. selenophosphate:L-seryl-tRNASec selenium transferase, EC 2.9.1.1
   H+ + Selenophosphate + L-Seryl-tRNA(Sec) ⇌ Phosphate + L-Selenocysteinyl-tRNA(Sec)  (cytosol)
   Genes: 1256222_._3_._peg_._1312 or 1256222_._3_._peg_._663

superoxide radicals degradation
1. Superoxide:superoxide oxidoreductase, EC 1.15.1.1
   2 H+ + 2 O2- → O2 + H2O2  (cytosol)
   Genes: 1256222_._3_._peg_._2447

Polycyclic aromatic hydrocarbon degradation
1. rxn03921, EC 1.2.1.-
   H2O + NAD + 1-Hydroxy-2-naphthaldehyde ⇌ NADH + 2 H+ + 1-Hydroxy-2-naphthoate  (cytosol)
   Genes: 1256222_._3_._peg_._261
2. 2-formylbenzoate:NAD+ oxidoreductase, EC 1.2.1.78
   H2O + NAD + o-Formylbenzoic acid ⇌ NADH + 2 H+ + Phthalate  (cytosol)
   Genes: 1256222_._3_._peg_._261

Lysine degradation
1. 6-Amino-2-oxohexanoate cyclation
   2-Oxo-6-aminocaproate → H2O + H+ + delta1-Piperideine-2-carboxylate  (cytosol)
2. N2-(D-1-carboxylethyl)-L-lysine:NADP+ oxidoreductase (L-lysine-forming), EC 1.5.1.16
   H2O + NADP + Lysopine ⇌ NADPH + Pyruvate + L-Lysine + H+  (cytosol)
   Genes: 1256222_._3_._peg_._472

Flavone and flavonol biosynthesis
1. S-Adenosyl-L-methionine:5,7,4'-trihydroxyflavone 4'-O-methyltransferase, EC 2.1.1.75
   S-Adenosyl-L-methionine + Apigenin ⇌ S-Adenosyl-homocysteine + H+ + Acacetin  (cytosol)
   Genes: 1256222_._3_._peg_._2156

rubber biosynthesis
1. Farnesyl diphosphate:Isopentenyl diphosphate farnesyl cistransferase, EC 2.5.1.-
   Isopentenyldiphosphate + Farnesyldiphosphate → PPi + H+ + trans,trans,cis-Geranylgeranyl diphosphate  (cytosol)
   Genes: 1256222_._3_._peg_._1201

Nitrogen metabolism
1. nitrite:NADP+ oxidoreductase, EC 1.7.1.2, 1.7.1.3
   H2O + NADP + Nitrite ⇌ NADPH + H+ + Nitrate  (cytosol)
   Genes: 1256222_._3_._peg_._2206

sophoraflavanone G biosynthesis
1. dimethylallyl-diphosphate:leachianone-G 2''-dimethylallyltransferase, EC 2.5.1.71
   DMAPP + Leachianone G ⇌ PPi + H+ + Sophoraflavanone G  (cytosol)
   Genes: 1256222_._3_._peg_._1276

glycerol degradation V
1. Phosphoenolpyruvate:glycerone phosphotransferase, EC 2.7.1.121
   Phosphoenolpyruvate + Glycerone ⇌ Pyruvate + Glycerone-phosphate  (cytosol)
   Genes: 1256222_._3_._peg_._897 or 1256222_._3_._peg_._897 or 1256222_._3_._peg_._896 or 1256222_._3_._peg_._895

heterolactic fermentation
1. rxn11040, EC 1.1.1.343, 1.1.1.44
   NAD + 6-Phospho-D-gluconate ⇌ NADH + CO2 + D-Ribulose5-phosphate  (cytosol)
   Genes: 1256222_._3_._peg_._1300 or 1256222_._3_._peg_._145 or 1256222_._3_._peg_._2845

ATP biosynthesis
1. F(1)-ATPase, EC 3.6.3.14, 7.1.2.2
   ADP [cytosol] + Phosphate [cytosol] + 4 H+ [extracellular] ⇌ H2O [cytosol] + ATP [cytosol] + 3 H+ [cytosol]
   Genes: 1256222_._3_._peg_._1911 and 1256222_._3_._peg_._1912 and 1256222_._3_._peg_._1913 and 1256222_._3_._peg_._1914 and 1256222_._3_._peg_._1915

D-Alanine metabolism
1. alanine racemase, EC 5.1.1.1
   L-Alanine ⇌ D-Alanine  (cytosol)
   Genes: 1256222_._3_._peg_._99 or 1256222_._3_._peg_._2859
2. D-AlanineD-Alanine ligase (ADP-forming), EC 6.3.2.4
   ATP + 2 D-Alanine → ADP + Phosphate + H+ + Ala-Ala  (cytosol)

Lipopolysaccharide biosynthesis
1. CTP:3-deoxy-D-manno-octulosonate cytidylyltransferase, EC 2.7.7.38
   CTP + KDO → PPi + H+ + CMP-KDO  (cytosol)
   Genes: 1256222_._3_._peg_._1200

superpathway of methylglyoxal degradation
1. D-lactate dehydrogenase, EC 1.1.-.-, 1.1.2.4, 1.1.5.-
   D-Lactate + Ubiquinone-8 → Pyruvate + Ubiquinol-8  (cytosol)
   Genes: 1256222_._3_._peg_._1615 or 1256222_._3_._peg_._2413

dibenzothiophene desulfurization
1. 2'-hydroxybiphenyl-2-sulfinate sulfohydrolase, EC 3.13.1.3
   H2O + 2'-Hydroxybiphenyl-2-sulfinate ⇌ Sulfite + 2-Biphenylol  (cytosol)
   Genes: 1256222_._3_._peg_._329 or 1256222_._3_._peg_._658

lactose degradation II
1. 3-Ketolactose galactohydrolase, EC 3.2.1.23
   H2O + 3-Ketolactose ⇌ beta-D-Glucose + 3-Keto-beta-D-galactose  (cytosol)
   Genes: 1256222_._3_._peg_._2548

Carotenoid biosynthesis
1. violaxanthin-neoxanthin isomerase (epoxide-opening), EC 5.3.99.9
   Violaxanthin ⇌ Neoxanthin  (cytosol)
   Genes: 1256222_._3_._peg_._1405 or 1256222_._3_._peg_._2184
2. violaxanthin-neoxanthin isomerase (epoxide-opening), EC 5.3.99.9
   9'-cis-Neoxanthin ⇌ 9-cis-Violaxanthin  (cytosol)
   Genes: 1256222_._3_._peg_._1405 or 1256222_._3_._peg_._2184

Cyanoamino acid metabolism
1. (Z)-phenylacetaldehyde-oxime hydro-lyase, EC 4.99.1.7
   (Z)-Phenylacetaldehyde oxime ⇌ H2O + Benzyl cyanide  (cytosol)
   Genes: 1256222_._3_._peg_._99

ophiobolin F biosynthesis
1. geranylgeranyl-diphosphate:isopentenyl-diphosphate transtransferase, EC 2.5.1.81
   Isopentenyldiphosphate + Geranylgeranyl diphosphate → PPi + H+ + pendp  (cytosol)
   Genes: (1256222_._3_._peg_._2131 or 1256222_._3_._peg_._714) or 1256222_._3_._peg_._2130

Metabolism of xenobiotics by cytochrome P450
1. Trichloroethanol:NAD+ oxidoreductase, EC 1.1.1.1
   NADH + H+ + Chloral hydrate ⇌ H2O + NAD + Trichloroethanol  (cytosol)
   Genes: 1256222_._3_._peg_._2047 or 1256222_._3_._peg_._57

Glycosphingolipid biosynthesis - ganglio series
1. CMP-N-acetylneuraminate:alpha-N-acetylneuraminyl-2,3-beta-D-galactoside alpha-2,8-N-acetylneuraminyltransferase, EC 2.4.99.8
   CMP-N-acetylneuraminate + GM3 ⇌ CMP + H+ + GD3  (cytosol)
   Genes: 1256222_._3_._peg_._1256
2. D-Galactosyl-N-acetyl-D-galactosaminyl-(N-acetylneuraminyl)-D- galactosyl-D-glucosylceramide galactohydrolase, EC 3.2.1.23
   H2O + GM1 ⇌ Galactose + GM2  (cytosol)
   Genes: 1256222_._3_._peg_._2548

Benzoate degradation
1. 4-Carboxymuconolactone carboxy-lyase, EC 4.1.1.44
   H+ + 4-Carboxymuconolactone → CO2 + 3-oxoadipate-enol-lactone  (cytosol)
   Genes: 1256222_._3_._peg_._400 or 1256222_._3_._peg_._401
2. 4-hydroxybenzoate,NADPH:oxygen oxidoreductase (1-hydroxylating, decarboxylating), EC 1.14.13.64
   H2O + NADP + CO2 + Quinol → NADPH + O2 + 2 H+ + 4-Hydroxybenzoate  (cytosol)

long-chain fatty acid activation
1. acyl-coenzyme A ligase, EC 6.2.1.3
   ATP + CoA + ocdca → PPi + AMP + H+ + strcoa  (cytosol)
   Genes: 1256222_._3_._peg_._1498
2. acyl-coenzyme A ligase, EC 6.2.1.3
   ATP + CoA + Myristic acid → PPi + AMP + H+ + Myristoyl-CoA  (cytosol)
   Genes: 1256222_._3_._peg_._1498

vicianin bioactivation
1. rxn02604, EC 3.2.1.119
   Mandelonitrile + Vicianose ⇌ H2O + (R)-Vicianin  (cytosol)
   Genes: 1256222_._3_._peg_._2480 or 1256222_._3_._peg_._355

L-lysine biosynthesis V
1. rxn04658, EC 1.2.1.-
   NADPH + H+ + N2-Acetyl-L-aminoadipyl-delta-phosphate → NADP + Phosphate + N2-Acetyl-L-aminoadipate semialdehyde  (cytosol)
   Genes: 1256222_._3_._peg_._261

superpathway of cytosolic glycolysis (plants), pyruvate dehydrogenase and TCA cycle
1. 2-Oxoglutarate dehydrogenase complex, EC 1.2.1.M9, 1.2.4.2, 1.8.1.4
   NAD + CoA + 2-Oxoglutarate ⇌ NADH + CO2 + Succinyl-CoA  (cytosol)
   Genes: 1256222_._3_._peg_._884

Drug metabolism - other enzymes
1. 5-fluorouridine monophosphate:diphosphate phospho-alpha-D-ribosyl-transferase, EC 2.4.2.10
   PRPP + 5-FU ⇌ PPi + 5-Fluorouridine monophosphate  (cytosol)
   Genes: 1256222_._3_._peg_._1369
2. 5'-deoxy-5-fluorocytidine aminohydrolase, EC 3.5.4.5
   H2O + H+ + 5'-Deoxy-5-fluorocytidine ⇌ NH3 + Doxifluridine  (cytosol)
   Genes: 1256222_._3_._peg_._1259

C5-Branched dibasic acid metabolism
1. methyloxaloacetate carboxy-lyase (2-oxobutanoate-forming), EC 4.1.1.3
   CO2 + 2-Oxobutyrate ⇌ H+ + Methyloxaloacetate  (cytosol)
   Genes: 1256222_._3_._peg_._1122
2. (3S)-citramalyl-CoA hydro-lyase (itaconyl-CoA-forming), EC 4.2.1.56
   L-Citramalyl-CoA ⇌ H2O + Itaconyl-CoA  (cytosol)
   Genes: 1256222_._3_._peg_._307

Tyrosine metabolism
1. 4-Hydroxyphenylpyruvate:oxygen oxidoreductase (decarboxylating), EC 1.2.3.13
   O2 + 2 p-hydroxyphenylpyruvate ⇌ 2 CO2 + 2 4-Hydroxyphenylacetate  (cytosol)
   Genes: 1256222_._3_._peg_._1630 or 1256222_._3_._peg_._2775
2. 3,4-Dihydroxyphenylethyleneglycol:NAD+ oxidoreductase, EC 1.1.1.1
   NAD + 3,4-Dihydroxyphenylethyleneglycol ⇌ NADH + H+ + 3,4-Dihydroxymandelaldehyde  (cytosol)
   Genes: 1256222_._3_._peg_._2047 or 1256222_._3_._peg_._57

sedoheptulose bisphosphate bypass
1. ATP:Sedoheptulose 7-phosphate 1-phosphotransferase, EC 2.7.1.11
   ATP + Sedoheptulose7-phosphate ⇌ ADP + H+ + Sedoheptulose 1,7-bisphosphate  (cytosol)
   Genes: 1256222_._3_._peg_._989 or 1256222_._3_._peg_._412

Polyketide sugar unit biosynthesis
1. dTDP-4-amino-4,6-dideoxy-D-glucose ammonia-lyase(dTDP-3-oxo-4,6-dideoxy-D-glucose-forming), EC 4.3.1.-
   dTDP-4-amino-4,6-dideoxy-D-glucose ⇌ NH3 + dTDP-3-oxo-4,6-dideoxy-D-glucose  (cytosol)
   Genes: 1256222_._3_._peg_._1873

pentose phosphate pathway (oxidative branch) I
1. D-glucose-6-phosphate:NADP+ 1-oxidoreductase, EC 1.1.1.363, 1.1.1.49
   NADP + D-glucose-6-phosphate ⇌ NADPH + H+ + 6-phospho-D-glucono-1-5-lactone  (cytosol)
   Genes: 1256222_._3_._peg_._55

2'-deoxymugineic acid phytosiderophore biosynthesis
1. S-adenosyl-L-methionine:S-adenosyl-L-methionine 3-amino-3-carboxypropyltransferase, EC 2.5.1.43
   3 S-Adenosyl-L-methionine ⇌ 4 H+ + 3 5-Methylthioadenosine + Nicotianamine  (cytosol)
   Genes: 1256222_._3_._peg_._840

superpathway of pentose and pentitol degradation
1. D-Arabinonate hydro-lyase, EC 4.2.1.5
   D-Arabinonate ⇌ H2O + 2-Dehydro-3-deoxy-D-xylonate  (cytosol)
   Genes: 1256222_._3_._peg_._900

superpathway of chorismate metabolism
1. 1,4-dihydroxy-2-naphthoate octaprenyltransferase, EC 2.5.1.74
   1-4-Dihydroxy-2-naphthoate + Farnesylfarnesylgeraniol → CO2 + PPi + 2-Demethylmenaquinol 8  (cytosol)
2. S-adenosylmethione:2-demthylmenaquinole methyltransferase (menaquinone 8), EC 2.1.1.163
   S-Adenosyl-L-methionine + 2-Demethylmenaquinol 8 → S-Adenosyl-homocysteine + H+ + Menaquinol 8  (cytosol)

poly(ribitol phosphate) wall teichoic acid biosynthesis I (B. subtilis)
1. UDP-N-acetyl-D-mannosamine:N-acetyl-beta-D-glucosaminyldiphosphoundecaprenol beta-1,4-N-acetylmannosaminyltransferase, EC 2.4.1.187
   UDP-N-acetyl-D-mannosamine + Undecaprenyl diphospho N-acetyl-glucosamine → UDP + N-Acetyl-beta-D-mannosaminyl-1,4-N-acetyl-D- glucosaminyldiphosphoundecaprenol  (cytosol)

enterobacterial common antigen biosynthesis
1. UDP-N-acetyl-D-glucosamine:undecaprenyl-phosphate N-acetyl-D-glucosamine phosphotransferase, EC 2.7.8.33
   UDP-N-acetylglucosamine + Undecaprenylphosphate → UMP + Undecaprenyl diphospho N-acetyl-glucosamine  (cytosol)